One subsystem of BT (cumbof/muODE), a genome-scale metabolic model of an organism or community that the file does not name: 7 reactions and 4 genes.

1. ATP:L-xylulose 1-phosphotransferase, EC 2.7.1.5
   ATP + L-Lyxulose -> H+ + ADP + L-Xylulose 1-phosphate  (cytosol)
   Genes: CP092641_1_1658 or CP092641_1_4006

2. L-xylulose 1-phosphate glycolaldehyde-lyase (glycerone-phosphate-forming), EC 4.1.2.19
   L-Xylulose 1-phosphate <-> Glycerone-phosphate + Glycolaldehyde  (cytosol)
   Genes: CP092641_1_1661

3. L-Rhamnulose-1-phosphate lactaldehyde-lyase, EC 4.1.2.19
   L-Rhamnulose 1-phosphate <-> Glycerone-phosphate + L-Lactaldehyde  (cytosol)
   Genes: CP092641_1_1661

4. L-Rhamnose ketol-isomerase, EC 5.3.1.14
   L-Rhamnose <-> L-Rhamnulose  (cytosol)
   Genes: CP092641_1_1659

5. ATP:L-rhamnulose 1-phosphotransferase, EC 2.7.1.5
   ATP + L-Rhamnulose -> H+ + ADP + L-Rhamnulose 1-phosphate  (cytosol)
   Genes: CP092641_1_1658 or CP092641_1_4006

6. L-Rhamnose ketol-isomerase, EC 5.3.1.14
   beta-L-Rhamnose <-> L-Rhamnulose  (cytosol)
   Genes: CP092641_1_1659

7. L-Rhamnose ketol-isomerase, EC 5.3.1.14
   alpha-L-Rhamnose <-> L-Rhamnulose  (cytosol)
   Genes: CP092641_1_1659

Genes: CP092641_1_1661, CP092641_1_1658, CP092641_1_4006, CP092641_1_1659

Subsystem: L-rhamnose degradation I